One subsystem of iCHO2101 (LewisLabUCSD/iCHO3K), a genome-scale metabolic model of an organism or community that the file does not name: 1061 reactions.

Boundary reactions, extracellular space, leaves the system: coproporphyrinogen I(4-); 20-Hydroxyeicosatetraenoic acid;20-HETE; 12-Hydroperoxyeicosa-5,8,10,14-tetraenoate, 12(S)-HPETE; Dodecanoate (n-C12:0); 10-Formyltetrahydrofolate; 10-formyltetrahydrofolate-[Glu](5); 10-formyltetrahydrofolate-[Glu](6); 10-formyltetrahydrofolate-[Glu](7); fatty acid 11-cis-retinol; 13-cis-retinoyl glucuronide; 1 acyl phosphoglycerol; 1-methylnicotinamide; 2,3-cyclic UMP(1-); 24R,25-Dihyoxyvitamin D2; (24R)-24,25-dihydroxycalciol; 4-nitrobenzene-1,2-diol; 25-Hydroxyvitamin D2; Calcidiol; 25-Hydroxyvitamin D3; 2-Hydroxybutyrate; 2-methylcitrate(3-); 3,4-Dihydroxyphenylethyleneglycol; L-dopa; 3-(4-hydroxyphenyl)pyruvate; 3,5-cyclic GMP(1-); D-3-Amino-isobutanoate; (S)-3-aminoisobutyric acid; 3-Methylimidazoleacetic acid; 3-methyl-2-oxobutanoate; 3-methyl-2-oxopentanoate; 3-UMP(2-); 4-Aminobutanoate, GABA; 4-Aminobutanal; 4 hydroxy debrisoquine; 4-hydroxyphenylacetate; trans-4-hydroxy-L-proline; 4-methyl-2-oxopentanoate; 4-methylpentanal; 4 hydroxy tolbutamide; 4-nitrophenol; 4-Nitrophenyl sulfate; 4-pyridoxic acid; 17beta-hydroxy-5alpha-androstan-3-one; 5alpha-Dihydrotestosterone glucuronide; 5alpha-Dihydrotestosterone sulfate; pentaglutamyl folate (DHF); 5-formyltetrahydrofolate(2-); 5 hydroxy omeprazole; 5-hydroxy-L-tryptophan; 5-Methylthioadenosine; 5-Methyltetrahydrofolate; 5-oxoprolinate; pentaglutamyl folate (THF); hexaglutamyl folate (DHF); 6 beta hydroxy testosterone; hexaglutamyl folate (THF); heptaglutamyl folate (DHF); heptaglutamyl folate (THF); fatty acid 9-cis-retinol; L-arabinitol; acetate; acetoacetate; acetaldehyde; Acetone; Type IIIA glycolipid; Type IIIAb; N-acetyl-D-glucosamine; acetylcholine; N-acetyl-D-mannosamine; sialyl (1,3) sialyl (2,6) galactosylgloboside; sialyl (2,3) sialyl (2,6) galactosylgloboside; 3,8-LD1; disialyl galactosylgloboside; VI3NeuAc-nLc6Cer; adenine; adenosine; ADP(3-); adenosylcobalamin; ADP-D-ribose 2-phosphate(4-); ADPribose; adrenic acid; 7Z,10Z,13Z,16Z-docosatetraenoic acid; Adrenaline; aflatoxin B1; 3alpha-hydroxy-5beta-androstan-17-one 3-glucosiduronic acid; S-Adenosyl-L-homocysteine; 7,8-dihydroneopterin 3-triphosphate(4-); 5-Amino-1-(5-Phospho-D-ribosyl)imidazole-4-carboxamide; 1-alkyl 2-lysoglycerol 3-phosphocholine; 2-Oxoglutarate; beta-alanine; D-alanine; L-alanine; D-Alanyl-D-alanine; aldosterone; AMP(2-); androsterone; androsterone 3-glucosiduronic acid; anthranilate; antipyrine; alpha-pinene oxide; (+)-alpha-pinene; (20S)-20-hydroxypregn-4-en-3-one; Aquacob(III)alamin; L-arabinose; arachidate; arachidyl coenzyme A; arachidonate; L-ascorbate; D-aspartate(1-); ATP(4-); (+)-alpha-tocopherol; alpha-tocotrienol; beta-glucans; (R)-3-hydroxybutyrate; bis(beta-glucosyluronate)bilirubin; mono(glucosyluronic acid)bilirubin; bilirubin(2-); Biocytin; Biotin; butyrate; beta-tocopherol; benzoate; Xanthurenic acid; chenodeoxycholate; (5Z,9E,14Z)-(8xi,11R,12S)-11,12-epoxy-8-hydroxyicosa-5,9,14-trienoate; calcium(2+); 3,5-cyclic AMP(1-); carnosine; beta-carotene; (-)-trans-carveol; N-Carbamoyl-L-aspartate; Calcitroic acid (D3); 1alpha-hydroxy-23-carboxy-24,25,26,27-tetranorvitamin D3; CDP; alloxan; 3-carboxy-alpha-chromanol; gama-carboxyethyl-hydroxychroman; spermine monoaldehyde; spermine dialdehyde; spermidine monoaldehyde 1; spermidine monoaldehyde 2; spermidine dialdehyde; hypothiocyanite; 3-oxodocosanoyl-CoA(4-); maltononaose; maltodecaose; beta-casomorphin; neocasomorphin; apelin-13; hypochlorous acid; beta-casomorphin (1-6); neocasomorphin (1-5).

Boundary reactions, extracellular space, leaves the system: apelin (1-12); nitryl chloride; Kinetensin; Ile-Ala-Arg-Arg-His-Pro-Tyr-Phe-Leu; kinetensin 1-7; kinetensin 1-8; neuromedin N; neuromedin N (1-4); alpha-CEHC-glucuronide; gama-CEHC-glucuronide; N-acetyl-seryl-aspartyl-lysyl-proline; N-acetyl-seryl-aspartate; lysyl-proline; L-cysteinylglycine; Cholate; cholesterol; chitin; Citrate; L-citrulline; Chloride; clupanodonic acid; all-cis-7,10,13,16,19-docosapentaenoic acid; CMP; carbon monoxide; CO2; Coenzyme A; Coumarin; 2H-1-Benzopyran-2-one; creatine; N-acylsphingosine; ceramide 1-phosphate(2-); L-Carnitine; cortisol; corticosterone; cervonic acid, C22:6 n-3; cytosine; chondroitin sulfate A (GalNAc4S-GlcA) proteoglycan; chondroitin sulfate B / dermatan sulfate (IdoA2S-GalNAc4S) proteoglycan; chondroitin sulfate C (GalNAc6S-GlcA) proteoglycan; chondroitin sulfate D (GlcNAc6S-GlcA2S) proteoglycan; chondroitin sulfate E (GalNAc4,6diS-GlcA) proteoglycan; CTP; hydrogen cyanide; Cysteaminium; 2-sulfanylethanaminium; Cytidine; 2-deoxyadenosine; diglyceride; Decanoate (n-C10:0); deoxycholate; docosa-4,7,10,13,16-pentaenoic acid; 2-deoxycytidine; Debrisoquine c; glycochenodeoxycholate; dGMP; Deoxyguanosine; dGTP; glycerone, dihydroxyacetone; Dihydroxyacetone phosphate; dehydroascorbic acid; 3beta-hydroxyandrost-5-en-17-one 3-sulfate(1-); 7,8-Dihydrofolate; Digalactosylceramidesulfate; Deoxyinosine; all-cis-icosa-8,11,14-trienoate; demethylated antipyrine; 2,6 dimethylheptanoyl carnitine; dopaminium(1+); dopamine 3-O-sulfate; Dephospho-CoA; 2-deoxy-D-ribose; dTDP; dTMP; dTTP; Deoxyuridine; aflatoxin B1 exo-8,9-epoxide; Ebastine c; hydroxylated ebastine; eicosatetranoic acid; elaidate; Estradiol c; 17beta-estradiol 3-glucosiduronic acid; 16-Glucuronide-estriol; estrone 3-glucosiduronic acid; estrone 3-sulfate(1-); ethanol; Flavin adenine dinucleotide oxidized; formaldehyde; Fe3+; FMN; Formate; D-Fructose; L-fucose; III3Fuc-nLc6Cer; Lea glycolipid; (Gal)2 (GalNAc)1 (Glc)1 (GlcNAc)1 (LFuc)2 (Cer)1; IV3-a-NeuAc,III3-a-Fuc-nLc4Cer; IV3-a-Neu5Ac,III4-a-Fuc-Lc4Cer; Ley glycolipid; V3Fuc,III3Fuc-nLc6Cer; (Gal)4 (Glc)1 (GlcNAc)3 (LFuc)3 (Cer)1; (Gal)3 (Glc)1 (GlcNAc)2 (LFuc)3 (Cer)1; Leb glycolipid; Lacto-N-fucopentaosyl III ceramide; (Gal)3 (Glc)1 (GlcNAc)1 (LFuc)2 (Cer)1; fucosyl galactosylgloboside; D-Glucose 1-phosphate; D-Galactose; Gal-GlcNAc-Gal globoside; (Gal)3 (Glc)1 (GlcNAc)1 (LFuc)1 (Cer)1; (Gal)4 (Glc)1 (GlcNAc)2 (LFuc)1 (Cer)1; (Gal)6 (Glc)1 (GlcNAc)3 (LFuc)2 (Cer)1; Gal-Gal-Gal-Gal-Gal-Glc-Cer; D-galactosyl-N-acylsphingosine; D-Glucosamine; globoside; glycocholic acid; GD1beta; GD1c; GDP; D-glucuronate; beta glucan-glycocholate complex; beta glucan-taurocholic acid complex; beta glucan-taurodeoxycholic acid complex; L-glutamate(1-); 5-L-Glutamyl-L-alanine; Glycine; glycine betaine; Glycerol; (S)-Glycerate; Glycyl-glycine; glycogen, structure 2 (glycogenin-1,6-{7[1,4-Glc], 4[1,4-Glc]}); glycogen, structure 4 (glycogenin-1,6-{2[1,4-Glc], [1,4-Glc]}); glycogen, structure 5 (glycogenin-2[1,4-Glc]); Glycylleucine; Glycylphenylalanine; Glycylproline; Glycylsarcosine; GMP(3-); GP1c; GP1c alpha; GQ1b; GQ1balpha; Guanosine; GT1a; Oxidized glutathione; Reduced glutathione; GTP; guanine; gums; guar gum-deoxyxholic acid complex; guar gum-glycocholate complex; guar gum-taurocholic acid complex; Hydrogen peroxide.

Boundary reactions, extracellular space, leaves the system: hyaluronan; hyaluronan biosynthesis, precursor 1; ApoA1; Isomaltose; hydrosulfide; Chitobiose; L-3-Cyanoalanine; 4-nitrophenyl phosphate(2-); Dihydroneopterin; 3-Keto-beta-D-galactose; Lactose-6P; Galactosylglycerol; 3-Ketolactose; gamma-Glutamyl-beta-cyanoalanine; uroporphyrinogen I(8-); gamma-Glutamyl-3-aminopropiononitrile; Lepidimoide; GM4-pool; GM2-pool; GM1-pool; Zinc; thromboxane-b2; reverse-triiodthyronine; lithocholate; taurolithocholate; glycolithocholate; ursodeoxycholate; tauroursodeoxycholate; glycoursodeoxycholate; sulfoglycolithocholate(2-); 2-[(4R)-4-[(1S,2S,5R,7R,10R,11S,14R,15R)-2,15-dimethyl-5-(sulfonatooxy)tetracyclo[8.7.0.0^{2,7}.0^{11,15}]heptadecan-14-yl]pentanamido]ethane-1-sulfonate; glutathionyl-leuc4; S-glutathionyl-2-4-dinitrobenzene; S-glutathionyl-ethacrynic-acid; prostaglandin A1(1-); Prostaglandin A2; prostaglandin-b1; prostaglandin-b2; prostaglandin C1(1-); prostaglandin-c2; prostaglandin-d1; prostaglandin-d3; Prostaglandin E3; prostaglandin-f1alpha; prostaglandin-f2beta; prostaglandin-g2; sulfochenodeoxycholate; Umbelliferone; 7-Hydroxy-2H-1-Benzopyran-2-one; Hexadecanoate (n-C16:0); Hexadecenoate (n-C16:1); 4,17 dihydroxy estradiol; Cerotate;hexacosanoate (n-C26:0); histamium; L-homoserine; margarate; heparan sulfate proteoglycan; 6 alpha hydroxy taxol/ 6 alpha hydroxy paclitaxel; Hypotaurine; 2-Aminoethanesulfinic acid; iodide; L-iduronate; IDP(3-); IMP; myo-inositol; Inosine; potassium; keratan sulfate I, degradation product 1; keratan sulfate I; keratan sulfate II (core 2-linked); keratan sulfate II (core 4-linked); (R)-lactate; (S)-lactate; Lactose; L-cystine; Leucylglycine; leukotriene A4(1-); leukotriene B4(1-); leukotriene C4(2-); leukotriene D4(1-); leukotriene E4(1-); leukotriene F4; Leucylleucine; Lignocerate; Tetracosanoic acid; limonene; Lipoate; linoelaidic acid (all trans C18:2); linoleate; alpha-linolenate; gamma-linolenate; lysophosphatidylcholine; monoacylglycerol 2; (S)-malate(2-); Malonyl-CoA; Maltose; maltoheptaose; Maltohexaose; maltopentaose; maltotriose; Maltotetraose; D-Mannose; methanol; Metanephrine; 3-mercaptolactate-cysteine disulfide; methylglyoxal; N-Acetyl-beta-D-glucosaminyl-1,2-alpha-D-mannosyl-1,3-(N-acetyl-beta-D-glucosaminyl-1,2-alpha-D-mannosyl-1,6)-(N-acetyl-beta-D-glucosaminyl-1,4)-beta-D-mannosyl-1,4-N-acetyl-beta-D-glucosaminyl-R; Sodium (1+); Nicotinate; 3-pyridinecarboxylate; NAD(1-); NADP(-3); Nicotinamide; Ammonium; Nifedipine c; Nitric oxide; Nitrite; naphthalene; Norepinephrine; Sulfate derivative of norepinephrine; Nervonate; cis-15-Tetracosenoate; superoxide; 9-O-Acetylated GD3; 9-O-Acetylated GT3; octadecanoate (n-C18:0); octadecenoate (n-C18:1); cis-9-Octadecenoate; octanoate (n-C8:0); hydroxide ion; Omeprazole c; naphthalene epoxide; Ornithine; Orotate; oxalate(2-); 1-alkyl 2-acteylglycerol 3-phosphocholine; Pantetheine 4-phosphate; Phosphatidylcholine; phosphatidylethanolamine; pectins; pectin-deoxycholic acid complex; pectin-glycocholate complex; pectin-taurocholic acid complex; Peptidyl-L-lysine; perillyl alcohol; phosphatidylglycerol(1-); N(2)-phenylacetyl-L-glutamine; Protoheme; phylloquinone; phytanate; (R)-Pantothenate; propionate; Diphosphate(3-); progesterone; D-proline; L-Prolinylglycine.

Boundary reactions, extracellular space, leaves the system: prostaglandin D2(1-); prostaglandin E1(1-); prostaglandin E2(1-); prostaglandin F2alpha(1-); prostaglandin H2(1-); prostaglandin I2(1-); 5-Phospho-alpha-D-ribose 1-diphosphate; phosphatidylserine; psyllium; psillium-glycocholic acid complex; psyllium-taurocholic acid complex; psyllium-taurodeoxycholic acid complex; pentadecanoate; 1,4-butanediammonium; pantetheine; Pyridoxamine; Pyridoxal; Pyridoxal 5-phosphate; pyruvate; ubiquinone-10; Ubiquinol-10; D-ribitol; fatty acid retinol; 9-cis-retinol; 11-cis-retinol; All-trans-Retinol; all-trans-retinoate; retinoyl glucuronide; all-trans-Retinoyl-beta-glucuronide; D-ribose; Riboflavin; R total; R total 2 position; R total 3 position; PA6; de-Fuc form of PA6; Sarcosine; D-glucitol; selenate; D-serine; S-Sulfo-L-cysteine; (S)-3-sulfonatolactate(2-); sphingosylphosphorylcholine; (2S,3R)-2-azaniumyl-3-hydroxyoctadecyl phosphate; sphingosine 1-phosphate(1-); Spermidine; spermine(4+); serotonin(1+); starch, structure 1 (1,6-{7[1,4-Glc], 4[1,4-Glc]}); starch, structure 2 (1,6-{2[1,4-Glc], [1,4-Glc]}); stearidonic acid C18:4, n-3; Succinate; Sucrose; triglyceride; D-tagatose; Taurine; 2-aminoethanesulfonic acid; paclitaxel; taurocholic acid; thiocyanate; taurochenodeoxycholic acid; taurodeoxycholate; tetracosahexaenoate, n-3; tetracosapentaenoic acid, n-3; tetracosapentaenoic acid, n-6; Tetracosatetraenoic acid (24:4n-6); 5,6,7,8-Tetrahydrofolate; Thiamin; thiamine(1+) monophosphate(2-); thiamine(1+) triphosphate(4-); Thymine; Thymidine; L-thyroxine; timnodonic acid C20:5, n-3; Tolbutamide c; Trehalose; 3,3,5-triiodo-L-thyronine; Triiodothyronine sulfate; testosterone; testosterone 3-glucosiduronic acid; testosterone sulfate; thiosulfate(2-); tetradecanoate (n-C14:0); thromboxane A2(1-); Tyramine O-sulfate; Tyr-194 of apo-glycogenin protein (primer for glycogen synthesis); UDP; UDPglucose; UDP-D-galactose(2-); UMP(2-); Uracil; Urate; Urea; Uridine; UTP; trans-vaccenate; vitamin D2; ergocalciferol; Calciol; (+)-Vitamin D3; omega hydroxy dodecanoate (n-C12:0); omega hydroxy hexadecanoate (n-C16:0); w hydroxy testosterone; 19-Hydroxytestosterone; omega hydroxy tetradecanoate (n-C14:0); cholesterol ester; cholesterol ester; (24S)-7alpha,24-dihydroxycholesterol; 7alpha,25-dihydroxycholesterol; 7alpha,26-dihydroxycholesterol; aldehydo-D-xylose; xylitol; gamma-tocopherol; Lidocaine; 2,6-Dimethylaniline; choline phosphate(1-).

Boundary reactions, nucleus, leaves the system: 13-cis-oxo-retinoic acid; 13-cis-retinoate; dATP; dCTP; dGTP; dTTP; 4 hydroxy retinoic acid; 4-oxo-retinoic acid; 14,15-DiHETE; 5,15-DiHETE; N-acetyl-leukotriene E4; 15(R)-HEPE; 18R-HEPE; 5-Methyltetrahydrofolate; selenomethionine; 5,6,7,8-tetrahydrobiopterin; 15(R)-Hydroxy-(5Z,8Z,11Z,13E)-eicosatetraenoate; 15(S)-HPETE(1-); PGH3; 5,6-epoxy,18R-HEPE; docosanoyl-CoA; 3-hydroxyoctadecanoyl-CoA(4-); 3-oxotetracosanoyl-CoA.

Boundary reactions, lysosome, leaves the system: protein-linked asparagine residue (N-glycosylation site); protein-linked serine residue (glycosaminoglycan attachment site); protein-linked serine or threonine residue (O-glycosylation site); 4-hydroxyestrone; 2-Hydroxyestrone; 3-AMP(2-); dAMP(2-); dCMP; CMP; dopamine o-quinone; Hordenine; 3-oxooctadecanoyl-CoA(4-).

Boundary reactions, mitochondrion, leaves the system: dATP; dCTP; dGTP; N-acetyl-L-alanine; Androst-5-ene-3beta,17beta-diol; hepoxilin A3-C; 3beta,7alpha-dihydroxy-5-cholestenoate; 2-Hydroxyglutarate; Itaconate(2-); Methylenebutanedioate; S-(9-deoxy-delta9,12-PGD2)-glutathione; 3-methylcrotonoylglycine; isovalerylglycine; isobutyrylglycine; 2-methylbutyrylglycine; Glycolate; 2-Hydroxyethanoat; Imidazole-4-acetate; perillyl aldehyde; perillate; 3-mercaptopyruvate; N-Acetylmethionine; N-acetyl-L-cysteine; carbonic acid; 8-dehydrocholesterol; 3beta-Cholesta-5,8-dien-3-ol; dAMP(2-); Phenylacetylglycine; keto-phenylpyruvate; 17alpha-hydroxyprogesterone; 17alpha-hydroxypregnenolone; lysophosphatidic acid; 3-hydroxy-L-kynurenine; (5-hydroxyindol-3-yl)acetaldehyde; (5-hydroxyindol-3-yl)acetate; indole-3-acetate; indol-3-ylacetaldehyde; kynurenate; L-kynurenine; N-acetyl-L-glutamate(2-); guanidinoacetic acid; 2-methylglutaconic acid; Cob(I)alamin; D-glucarate(2-); (2R,3S,4S,5S)-2,3,4,5-tetrahydroxyhexanedioate; 17beta-estradiol-3,4-quinone; 17beta-estradiol-2,3-quinone; estrone-3,4-quinone; estrone-2,3-quinone; 7alpha-hydroxy-3-oxo-4-cholestenoic acid anion; Itaconyl-CoA(5-); 2-Methylidenebutanedioic acid; 12-oxo-10,11-dihydro-20-COOH-LTB4; 10,11-dihydro-12R-hydroxy-leukotriene C4; 12-oxo-20-carboxy-leukotriene B4; omega-carboxy-trinor-leukotriene B4; 20-COOH-10,11-dihydro-LTB4; 9-deoxy-delta12-PGD2; 6E-12-epi-leukotriene B4; trans-Dec-2-enoyl-CoA(4-); docosanoyl-CoA; 2,6 dimethylheptanoyl-CoA; cis-dodec-3-enoyl-CoA(4-); Phosphatidyl-N-dimethylethanolamine; cis-2-Methyl-5-isopropylhexa-2,5-dienoyl-CoA; trans-2-Methyl-5-isopropylhexa-2,5-dienoyl-CoA; 27alpha-hydroxy-8-dehydrocholesterol; 11beta-Hydroxyandrost-4-ene-3,17-dione; 1-alpha,24R,25-Trihydroxyvitamin D2; calcitetrol; 25-hydroxyvitamin D3-26,23-lactone; 24-oxo-1alpha,25-dihydroxyvitamin D3; 24-oxo-1alpha,23,25-trihydroxyvitamin D3; ATP-energy; NADH-redox-potential; NADPH-redox-potential; L-cystathionine.

Boundary reactions, endoplasmic reticulum, leaves the system: glycophosphatidylinositol (GPI) signal sequence (C-terminal peptide); 3-Hydroxylidocaine; 4-hydroxyestrone; 2-Hydroxyestradiol-17beta; Androst-5-ene-3beta,17beta-diol; 2-Methoxyestrone; 2-Hydroxyestrone; lipoxin A4(1-); 5,6-EET; 8,9-EET; 14,15-EET; hepoxilin A3-C; trans-4-hydroxy-L-proline; 5beta-cholestane-3alpha,7alpha,12alpha,24R,25-pentol; 3alpha,7alpha,12alpha,25-tetrahydroxy-5beta-cholestane-24-one; 5beta-cholestane-3alpha,7alpha,12alpha,24S,25-pentol; 5beta-cholestane-3alpha,7alpha,12alpha,25-tetrol; deoxycholoyl-CoA; 4,4-dimethylcholesta-8(9)-en-3beta-ol; 4,4-dimethylcholesta-8(9),14-dien-3beta-ol; Heparan sulfate, free chain; 12-hydroxyeicosatetraenoate; 5,12,20-TriHETE; leukotriene B5; S-(9-deoxy-delta9,12-PGD2)-glutathione; (8Z,11Z,14Z)-eicosatrienoic acid; 6-oxo-prostaglandin F1alpha; 9(10)-EpOME; 12(13)-EpOME; selenomethionine; 5-Methyltetrahydrofolate; cholesterol sulfate; pregnenolone sulfate; 3alpha-hydroxy-5beta-androstan-17-one; Estriol c; 3,3,5 - triiodothyronine; L-thyroxine; 3,3,5-triiodo-L-thyronine; 9-cis-retinoyl-beta-D-glucuronide; 4-oxo-9-cis-retinoyl-beta-glucuronide; rac-5,6-epoxy-retinoyl-beta-D-glucuronide; rac-4-hydroxy-4-O-(beta-D-glucuronide)-all-trans-retinyl acetate; cocaine; Pseudoecgonyl-CoA; 16alpha-Hydroxyestrone; 17beta-estradiol-3,4-quinone; 17beta-estradiol-2,3-quinone; estrone-3,4-quinone; estrone-2,3-quinone; 15(R)-Hydroxy-(5Z,8Z,11Z,13E)-eicosatetraenoate; 20-Hydroxyeicosatetraenoic acid;20-HETE; 11,12-EET; 1-lyso-2-arachidonoyl-phosphatidate; 5beta-cholestane-3alpha,7alpha,12alpha,23,25-pentol; 3alpha,7alpha,12alpha-Trihydroxy-5beta-cholestanoate; 12-oxo-20-trihydroxy-leukotriene B4; 20-CoA-20-oxo-leukotriene B4; 10,11-dihydro-20-trihydroxy-leukotriene B4; 15-epi-lipoxin B5; prostaglandin G1; 3-oxo-tetracosa-9,12,15,18-all-cis-tetraenoyl-CoA; tetracosa-9,12,15,18-all-cis-tetraenoyl-CoA; all-cis-12,15,18,21-tetracosatetraenoyl-CoA; 3(S)-hydroxy-tetracosa-12,15,18,21-all-cis-tetraenoyl-CoA; 3-hydroxyoctadecanoyl-CoA(4-); Phosphatidyl-N-dimethylethanolamine; 10-hydroxy-octadec-12Z-enoate-9-beta-D-glucuronide; hexadecanal; 11beta-Hydroxyandrost-4-ene-3,17-dione; 16alpha-hydroxydehydroepiandrosterone; 13-carboxy-gama-tocopherol; 13-carboxy-alpha-tocopherol; 13-carboxy-alpha-tocotrienol; 13-hydroxy-gama-tocotrienol; 13-carboxy-gama-tocotrienol; (3S)-3-hydroxy-3-methylglutaryl-CoA(5-); NADH-redox-potential; NADPH-redox-potential.

Boundary reactions, extracellular space, both ways: L-argininium(1+); L-asparagine; L-aspartate(1-); Choline; L-cysteine; Fe2+; Folate; D-glucose; L-glutamine; proton; H2O; Bicarbonate; L-histidine; hypoxanthine; L-isoleucine; L-leucine; L-lysinium(1+); L-methionine; O2; L-phenylalanine; hydrogenphosphate; L-proline; Pyridoxine; L-serine; sulfate; L-threonine; L-tryptophan; L-tyrosine; L-valine.

Boundary reactions, cytosol, leaves the system: Putrescine; 5-Dehydrogluconate; UroporphyrinogenI; LacCer; GM3; Oxidized dithiothreitol; Dihydroneopterin; 3-Oxodecanoyl-CoA; 2-Coumarinate; 3beta-Hydroxy-5-cholestenoate; Hydroxyurea; 4-Oxoglutaramate; Formamide; Protoporphyrin; 4-methylthio 2-oxobutyrate; Geranylgeranyl diphosphate; N-Formyl-L-glutamate; Solanesyl diphosphate; Farnesylfarnesylgeraniol; Npmehis; 1,2-dihexadecanoyl-sn-glycerol 3-phosphate; Lidocaine; Trans-Oct-2-enoyl-CoA; All trans Hexaprenyl diphosphate C30H49O7P2; All-trans-Heptaprenyl diphosphate; N-acetyl-L-alanine; Dimethylamine; Dimethylarginine; 4-hydroxyestrone; 2-Methoxyestradiol-17beta; 2-Hydroxyestradiol-17beta; 2-hydroxy-3-methoxy-17beta-estradiol; 5alpha-androstane-3alpha,17beta-diol; Androst-5-ene-3beta,17beta-diol; 2-hydroxy-3-methoxyestrone; 2-Methoxyestrone; 2-Hydroxyestrone; 15(S)-HEPE; 14,15-DiHETE; lipoxin A4(1-); Anandamide; 5,6-EET; 8,9-EET; 14,15-EET; hepoxilin A3-C; 4-acetamidobutanoate; 5beta-cholestane-3alpha,7alpha,12alpha,24R,25-pentol; 3alpha,7alpha,12alpha,25-tetrahydroxy-5beta-cholestane-24-one; 5beta-cholestane-3alpha,7alpha,12alpha,24S,25-pentol; 5beta-cholestane-3alpha,7alpha,12alpha,25-tetrol; 3beta,7alpha-dihydroxy-5-cholestenoate; deoxycholoyl-CoA; 5alpha-cholest-8-en-3beta-ol; Desmosterol; 3beta-cholesta-5,24-dien-3-ol; 12-hydroxyeicosatetraenoate; 5,15-DiHETE; 5,12,20-TriHETE; malonic dialdehyde; 12S-HHT; N-acetyl-leukotriene E4; leukotriene B5; 18R-HEPE; 15-deoxy-prostaglandin J2; (8Z,11Z,14Z)-eicosatrienoic acid; N-methylsalsolinol; 11-dehydrothromboxane B2; 15-hydroxy-(8Z,11Z,13E)-eicosatrienoate; Estriol c; tetradecenoate (n-C14:1); (3S,7R,11R)-phytanate; 11-cis-eicosenoate; 13Z)-13-docosenoic acid; 1-deoxy-1-(N6-lysino)-D-fructose; galactitol; N-Trimethyl-2-aminoethylphosphonate; (2-Aminoethyl)phosphonate; coproporphyrinogen I(4-); Coproporphyrin I; Imidazole-4-acetate; myo-inositol hexakisphosphate(12-); perillyl aldehyde; perillate; 9(10)-EpOME; 12(13)-EpOME; 12,13-hydroxyoctadec-9(Z)-enoate; 9,10-hydroxyoctadec-12(Z)-enoate; 13(S)-HPODE(1-); nonanoate; 4-hydroxy-2-nonenal; Azelaic acid; nonanedioic acid; erythro-5-hydroxy-L-lysine; galactosylated erythro-5-hydroxy-L-lysine (part of procollagen); N-Acetylmethionine; homocysteine thiolactone; acrylic acid; Methanethiol; carbonic acid; 8-dehydrocholesterol; 3beta-Cholesta-5,8-dien-3-ol; Diazepam; L-Iditol; (2R,3S,4S,5R)-Hexane-1,2,3,4,5,6-hexol; L-Sorbose; N-benzoylglycinate; L-leucyl-L-serine; L-alanyl-L-leucine; Nicotinate D-ribonucleoside; Farnesyl diphosphate; beta-1,4-mannose-N-acetylglucosamine; P1,P3-Bis(5-adenosyl) triphosphate; D-ribulose; D-gluconate; 2-Hydroxyphenylacetate; selenomethionine; D-Glucose 1,6-bisphosphate; 17alpha-hydroxypregnenolone; cholesterol sulfate; pregnenolone sulfate; trans-4-coumarate; trans-caffeate; 5,6,7,8-tetrahydrobiopterin; quinoline-4,8-diol; 5-methoxytryptophol; (5-hydroxyindol-3-yl)acetaldehyde; (5-hydroxyindol-3-yl)acetate; 5-hydroxykynurenine; 4,6-Dihydroxyquinoline; methyl indole-3-acetate; 1,2,3,4-tetrahydro-beta-carboline; kynurenate; L-kynurenine; N-acetylserotonin; N-Methylserotonin; Picolinic acid; pyridine-2-carboxylic acid; beta-carboline; Oxoxanthurenate; 8-Hydroxy-4-oxo-3,4-dihydro-2-quinolinecarboxylate; Homovanillate; (-)-Salsoline; 3-Methoxy-4-hydroxymandelate; dopamine o-quinone; Hordenine; 4-hydroxy-3-nitrophenylacetate; 3-O-methyldopa; N(2)-acetyl-L-ornithine; isoputreanine; putreanine; creatinine; beta-hydroxy-beta-methylbutyrate; Methylcobalamin; L-lyxonate; L-xylonate; L-threonate.

Boundary reactions, cytosol, leaves the system: D-glucarate(2-); (2R,3S,4S,5S)-2,3,4,5-tetrahydroxyhexanedioate; CMP-N-glycoloylneuraminate; 4-methoxyestrone; 16alpha-Hydroxyestrone; 4-methoxy-17beta-estradiol; 17beta-estradiol-3,4-quinone; 17beta-estradiol-2,3-quinone; estrone-3,4-quinone; estrone-2,3-quinone; 15(S)-HPETE(1-); 11,12-EET; 1-lyso-2-arachidonoyl-phosphatidate; 3-acetamidopropanal; 5beta-cholestane-3alpha,7alpha,12alpha,23,25-pentol; 7alpha-hydroxy-3-oxo-4-cholestenoic acid anion; 3alpha,7alpha-Dihydroxy-5beta-cholestanoyl-CoA; 7-dehydrodesmosterol; cholesta-5,7,24-trien-3beta-ol; 15-dehydro-prostaglandin E1(1-); 12-oxo-10,11-dihydro-20-COOH-LTB4; 12,20-dioxo-leukotriene B4; 10,11-dihydro-12R-hydroxy-leukotriene C4; 20-trihydroxy-leukotriene-B4; 20-CoA-20-oxo-leukotriene B4; 18-CoA-18-oxo-dinorleukotriene B4; 20-CoA-20-oxo-18R-hydroxyleucotriene B4; 10,11-dihydro-20-trihydroxy-leukotriene B4; 15-deoxy-PGD2; 9-deoxy-delta12-PGD2; Prostaglandin PGE2 3-glyceryl ester; Prostaglandin PGE2 1-glyceryl ester; leukotriene D5; PGH3; 15-epi-lipoxin B5; 5,12,18R-TriHEPE; 5,6-epoxy,18R-HEPE; prostaglandin G1; 15-hydroperoxyeicosa-8Z,11Z,13E-trienoate; prostaglandin H1; octadecadienoate (n-C18:2); tetracosa-9,12,15,18-all-cis-tetraenoyl-CoA; all-cis-12,15,18,21-tetracosatetraenoyl-CoA; 3-oxo-tetracosa-9,12,15,18-all-cis-tetraenoyl-CoA; tetracosa-9,12,15,18,21-all-cis-pentaenoyl-CoA; 3-oxopalmitoleoyl-CoA; (3S)-3-hydroxy-cis,cis-palmito-7,10-dienoyl-CoA; (3S)-3-hydroxydodec-cis-6-enoyl-CoA; (S)-3-hydroxypalmitoleoyl-CoA; 3(S)-3-hydroxydodecen-(5Z)-oyl-CoA; (3S)-3-hydroxylinoleoyl-CoA; 2E,7Z,10Z,13Z,16Z-docosapentaenoyl-CoA; cis,cis,cis-10,13,16-docosatrienoyl-CoA; cis,cis-11,14-eicosadienoyl-CoA; 3alpha,7alpha,12alpha-trihydroxy-24-oxo-5beta-cholestan-26-oyl-CoA(4-); 3-hydroxyoctadecanoyl-CoA(4-); 3-oxooctadecanoyl-CoA(4-); 3-oxodocosanoyl-CoA(4-); Phosphatidyl-N-dimethylethanolamine; 27alpha-hydroxy-8-dehydrocholesterol; Nordazepam; 11beta-Hydroxyandrost-4-ene-3,17-dione; L-Fuculose; 4-hydroxy-D4-neuroprostane; 7-hydroxy-D4-neuroprostane; 14-hydroxy-E4-neuroprostane; 17-hydroxy-E4-neuroprostane; 20-hydroxy-E4-neuroprostane; (R)-2-hydroxy-4-methylpentanoate; all-trans-3,4-didehydroretinoate; iso-A2E(13-cis); iso-A2E(11-cis); iso-A2E(9-cis); iso-A2E(9,13-di-cis); anhydroretinol; retinoyl CoA; dihydrolipoate; 25-hydroxyvitamin D3-26,23-lactone; 24-oxo-1alpha,25-dihydroxyvitamin D3; 24-oxo-1alpha,23,25-trihydroxyvitamin D3; Tachysterol 3; (6E)-(3S)-9,10-seco-5(10),6,8-cholestatrien-3-ol; Lumisterol 3; 9beta,10alpha-Cholesta-5,7-dien-3beta-ol; 13-carboxy-gama-tocopherol; 13-carboxy-alpha-tocopherol; 13-carboxy-alpha-tocotrienol; 13-hydroxy-gama-tocotrienol; 13-carboxy-gama-tocotrienol; gama-tocopheryl quinone; 8alpha-hydroxytocopherone; Activated methyl group; activated-sulphur; ATP-energy; NADH-redox-potential; NADPH-redox-potential; FADH-redox-potential.

Boundary reactions, peroxisome, leaves the system: lipoxin A4(1-); hepoxilin A3-C; 5-guanidino-2-oxopentanoic acid; D-ornithinium(1+); 5-amino-2-oxopentanoic acid; acryloyl-CoA(4-); deoxycholoyl-CoA; 5-HEPE; 5-hydroxyeicosapentaenoate; dopamine o-quinone; 17beta-estradiol-3,4-quinone; 17beta-estradiol-2,3-quinone; estrone-3,4-quinone; estrone-2,3-quinone; D-argininium(1+); 3-acetamidopropanal; 3-hydroxypropanoyl-CoA(4-); 3alpha,7alpha,24-Trihydroxy-5beta-cholestanoyl-CoA; 12-oxo-10,11-dihydro-20-COOH-LTB4; 10,11-dihydro-12R-hydroxy-leukotriene C4; 12-oxo-20-carboxy-leukotriene B4; omega-carboxy-trinor-leukotriene B4; 20-COOH-10,11-dihydro-LTB4; CoA-18-COOH-15E-dinor-LTE4; 6E-12-epi-leukotriene B4; 15-epi-lipoxin B5; 16,18-oxo-18-CoA-dinor-LTE4; 16E-18-oxo-18-CoA-dinor-LTE4; 13E-tetranor-16-oxo-16-CoA-LTE4; Succinyl-CoA; 3-Oxododecanoyl-CoA(4-); 3-oxotetradecanoyl-CoA(4-); 3-oxopalmitoyl-CoA(4-); 3-Oxohexacosyl-CoA C26:0; trans-Dec-2-enoyl-CoA(4-); cis-2-Methyl-5-isopropylhexa-2,5-dienoyl-CoA; trans-2-Methyl-5-isopropylhexa-2,5-dienoyl-CoA; Crotonoyl-CoA(4-); (E)-but-2-enoyl-CoA; (S)-methylmalonyl-CoA(5-); NADH-redox-potential; NADPH-redox-potential.

Boundary reactions, Golgi apparatus, leaves the system: Hordenine; 1-lyso-2-arachidonoyl-phosphatidate; GlcNAc-alpha-1,4-Core 1.

Subsystem: EXCHANGE/DEMAND REACTION